Path2Models BMID000000142286: Lysine degradation
Organism: Chlamydia trachomatis serovar E (strain E/150)
2 reactions and 3 genes.
The model assigns no subsystems; reactions are grouped by the KEGG pathway of their KEGG reaction, so a group may be only a fragment of its pathway. Arrows are two-way because the pipeline did not curate directions.

- 2 H(+) + 2-oxoadipate(2-) + Enzyme N6-(lipoyl)lysine ⇌ CO(2) + [Dihydrolipoyllysine-residue succinyltransferase] S-glutaryldihydrolipoyllysine in the intracellular. 2-Oxoadipate:lipoamde 2-oxidoreductase(decarboxylating and acceptor-succinylating) (EC 1.2.4.2), encoded by E150_00290.
- dihydrolipoylprotein + glutaryl-CoA(5-) ⇌ CoA + [Dihydrolipoyllysine-residue succinyltransferase] S-glutaryldihydrolipoyllysine in the intracellular. Glutaryl-CoA:dihydrolipoamide S-succinyltransferase (EC 2.3.1.61), encoded by E150_00295 or E150_02095.

Genes: E150_00290, E150_00295, E150_02095